Generated by homology with MetaCyc database (JunGeng/Microbiota-D3): Rubisco shunt
Organism: Ruminococcus champanellensis 18P13 = JCM 17042
7 reactions and 7 genes.

- 2-phospho-D-glycerate <=> 3-phospho-D-glycerate in the system. 2,3-bisphosphoglycerate-independent phosphoglycerate mutase;2,3-bisphosphoglycerate-dependent phosphoglycerate mutase;cofactor-independent phosphoglycerate mutase (EC 5.4.2.12), encoded by gpmI or RUM_RS08150. Rhea 15904; KEGG R01518.
- 2-phospho-D-glycerate <=> phosphoenolpyruvate + H2O in the system. enolase;phosphoglycerate enolase;phosphopyruvate hydratase (EC 4.2.1.11), encoded by eno. Rhea 10167; KEGG R00658.
- ADP + phosphoenolpyruvate + H+ => ATP + pyruvate in the system. pyruvate kinase (EC 2.7.1.40), encoded by pyk. Rhea 18157; KEGG R00200.
- D-erythrose 4-phosphate + D-xylulose 5-phosphate <=> beta-D-fructofuranose 6-phosphate + D-glyceraldehyde 3-phosphate in the system. transketolase;D-fructose 6-phosphate:D-glyceraldehyde-3-phosphate glycolaldehydetransferase (EC 2.2.1.1), encoded by RUM_RS04330. Rhea 27629; KEGG R01830, R01067.
- Sedoheptulose7-phosphate + D-glyceraldehyde 3-phosphate <=> ribose-5-phosphate + D-xylulose 5-phosphate in the system. transketolase;sedoheptulose-7-phosphate:D-glyceraldehyde-3-phosphate glycoaldehyde transferase (EC 2.2.1.1), encoded by RUM_RS04330. Rhea 10511; KEGG R01641.
- ribose-5-phosphate <=> D-ribulose 5-phosphate in the system. ribose-5-phosphate isomerase;ribose-5-phosphate isomerase A;ribose 5-phosphate isomerase (EC 5.3.1.6), encoded by rpiB. Rhea 14660; KEGG R01056.
- D-ribulose 5-phosphate <=> D-xylulose 5-phosphate in the system. ribulose-phosphate 3-epimerase;ribulose phosphate 3-epimerase;pentose-5-phosphate 3-epimerase (EC 5.1.3.1), encoded by rpe. Rhea 13680; KEGG R01529.

Genes: gpmI, RUM_RS08150, RUM_RS04330, eno, rpe, rpiB, pyk